Cell Envelope Biosynthesis in an organism or community that the file does not name
Subsystem of lane122s000543_bin.1.p (franciscozorrilla/soil_auxo), a genome-scale metabolic model of an organism or community that the file does not name. It holds 40 reactions and 12 genes.
The model file names no subsystems; reactions are grouped by the subsystem or pathway that their identifiers have in BiGG, VMH, KEGG or MetaCyc, so a group may be only a fragment of its pathway.

1. D-alanine-D-alanine ligase (reversible) (ALAALAr), EC 6.3.2.4
   2 D-Alanine + ATP <-> ADP + D-Alanyl-D-alanine + H+ + Phosphate  (cytosol)
   Genes: NODE_6_length_220677_cov_180_328903_126

2. UDP-N-acetylmuramoyl-L-alanyl-D-glutamyl-meso-2,6-diaminopimeloyl-D-alanyl-D-alanine synthetase (UGMDDS), EC 6.3.2.10
   D-Alanyl-D-alanine + ATP + UDP-N-acetylmuramoyl-L-alanyl-D-gamma-glutamyl-meso-2,6-diaminopimelate -> ADP + H+ + Phosphate + UDP-N-acetylmuramoyl-L-alanyl-D-glutamyl-meso-2,6-diaminopimeloyl-D-alanyl-D-alanine  (cytosol)

3. Phospho-N-acetylmuramoyl-pentapeptide-transferase (meso-2,6-diaminopimelate) (PAPPT3), EC 2.7.8.13
   Undecaprenyl phosphate + UDP-N-acetylmuramoyl-L-alanyl-D-glutamyl-meso-2,6-diaminopimeloyl-D-alanyl-D-alanine -> Undecaprenyl-diphospho-N-acetylmuramoyl-L-alanyl-D-glutamyl-meso-2,6-diaminopimeloyl-D-alanyl-D-alanine + UMP  (cytosol)

4. UDP-N-acetylglucosamine-N-acetylmuramyl-(pentapeptide)pyrophosphoryl-undecaprenol N-acetylglucosamine transferase (UAGPT3), EC 2.4.1.227
   UDP-N-acetyl-D-glucosamine + Undecaprenyl-diphospho-N-acetylmuramoyl-L-alanyl-D-glutamyl-meso-2,6-diaminopimeloyl-D-alanyl-D-alanine -> H+ + Undecaprenyl-diphospho-N-acetylmuramoyl-(N-acetylglucosamine)-L-ala-D-glu-meso-2,6-diaminopimeloyl-D-ala-D-ala + UDP  (cytosol)

5. Ethanolamine ammonia-lyase (ETHAAL), EC 4.3.1.7
   Ethanolamine -> Acetaldehyde + Ammonium  (cytosol)

6. Fatty-acid-CoA ligase (decanoate transport via vectoral Co-A coupling) (FACOAL100t2pp)
   ATP [cytosol] + CoA [cytosol] + Decanoate (n-C10:0) [periplasm] + H+ [periplasm] -> AMP [cytosol] + Decanoyl-CoA (n-C10:0CoA) [cytosol] + H+ [cytosol] + Diphosphate [cytosol]
   Genes: NODE_14_length_79874_cov_130_563555_51 or NODE_8_length_212778_cov_143_609913_36

7. Fatty-acid-CoA thioesterase (decanoate) (FACOAE100), EC 3.1.2.2
   Decanoyl-CoA (n-C10:0CoA) + H2O -> CoA + Decanoate (n-C10:0) + H+  (cytosol)
   Genes: NODE_2_length_541724_cov_114_847661_204

8. Fatty-acid-CoA ligase (dodecanoate transport via vectoral Co-A coupling) (FACOAL120t2pp)
   ATP [cytosol] + CoA [cytosol] + Dodecanoate (n-C12:0) [periplasm] + H+ [periplasm] -> AMP [cytosol] + Dodecanoyl-CoA (n-C12:0CoA) [cytosol] + H+ [cytosol] + Diphosphate [cytosol]
   Genes: NODE_14_length_79874_cov_130_563555_51 or NODE_8_length_212778_cov_143_609913_36

9. Fatty-acid-CoA thioesterase (dodecanoate) (FACOAE120), EC 3.1.2.2
   Dodecanoyl-CoA (n-C12:0CoA) + H2O -> CoA + Dodecanoate (n-C12:0) + H+  (cytosol)
   Genes: NODE_2_length_541724_cov_114_847661_204

10. Acyl-[acyl-carrier-protein] synthetase  (n-C12:0) (AACPS7), EC 6.2.1.
   Acyl carrier protein + ATP + Dodecanoate (n-C12:0) -> AMP + Dodecanoyl-ACP (n-C12:0ACP) + Diphosphate  (cytosol)

11. Fatty-acid-CoA ligase (tetradecanoate transport via vectoral Co-A coupling) (FACOAL140t2pp)
   ATP [cytosol] + CoA [cytosol] + H+ [periplasm] + Tetradecanoate (n-C14:0) [periplasm] -> AMP [cytosol] + H+ [cytosol] + Diphosphate [cytosol] + Tetradecanoyl-CoA (n-C14:0CoA) [cytosol]
   Genes: NODE_14_length_79874_cov_130_563555_51 or NODE_8_length_212778_cov_143_609913_36

12. Fatty-acid-CoA thioesterase (tetradecanoate) (FACOAE140), EC 3.1.2.2
   H2O + Tetradecanoyl-CoA (n-C14:0CoA) -> CoA + H+ + Tetradecanoate (n-C14:0)  (cytosol)
   Genes: NODE_2_length_541724_cov_114_847661_204

13. Fatty-acid-CoA ligase (tetradecenoate transport via vectoral Co-A coupling) (FACOAL141t2pp)
   ATP [cytosol] + CoA [cytosol] + H+ [periplasm] + Tetradecenoate (n-C14:1) [periplasm] -> AMP [cytosol] + H+ [cytosol] + Diphosphate [cytosol] + Tetradecenoyl-CoA (n-C14:1CoA) [cytosol]
   Genes: NODE_14_length_79874_cov_130_563555_51 or NODE_8_length_212778_cov_143_609913_36

14. Fatty-acid-CoA thioesterase (tetradecenoate) (FACOAE141)
   H2O + Tetradecenoyl-CoA (n-C14:1CoA) -> CoA + H+ + Tetradecenoate (n-C14:1)  (cytosol)
   Genes: NODE_2_length_541724_cov_114_847661_204

15. Fatty-acid-CoA ligase (hexadecanoate transport via vectoral Co-A coupling) (FACOAL160t2pp)
   ATP [cytosol] + CoA [cytosol] + H+ [periplasm] + Hexadecanoate (n-C16:0) [periplasm] -> AMP [cytosol] + H+ [cytosol] + Palmitoyl-CoA (n-C16:0CoA) [cytosol] + Diphosphate [cytosol]
   Genes: NODE_14_length_79874_cov_130_563555_51 or NODE_8_length_212778_cov_143_609913_36

16. Fatty-acid-CoA thioesterase (hexadecanoate) (FACOAE160), EC 3.1.2.2, 3.1.2.22
   H2O + Palmitoyl-CoA (n-C16:0CoA) -> CoA + H+ + Hexadecanoate (n-C16:0)  (cytosol)
   Genes: NODE_2_length_541724_cov_114_847661_204

17. Fatty-acid-CoA ligase (hexadecenoate transport via vectoral Co-A coupling) (FACOAL161t2pp)
   ATP [cytosol] + CoA [cytosol] + H+ [periplasm] + Hexadecenoate (n-C16:1) [periplasm] -> AMP [cytosol] + H+ [cytosol] + Hexadecenoyl-CoA (n-C16:1CoA) [cytosol] + Diphosphate [cytosol]
   Genes: NODE_14_length_79874_cov_130_563555_51 or NODE_8_length_212778_cov_143_609913_36

18. Fatty-acid-CoA thioesterase (hexadecenoate) (FACOAE161)
   H2O + Hexadecenoyl-CoA (n-C16:1CoA) -> CoA + H+ + Hexadecenoate (n-C16:1)  (cytosol)
   Genes: NODE_2_length_541724_cov_114_847661_204

19. Fatty-acid-CoA ligase (octadecanoate transport via vectoral Co-A coupling) (FACOAL180t2pp)
   ATP [cytosol] + CoA [cytosol] + H+ [periplasm] + Octadecanoate (n-C18:0) [periplasm] -> AMP [cytosol] + H+ [cytosol] + Diphosphate [cytosol] + Stearoyl-CoA (n-C18:0CoA) [cytosol]
   Genes: NODE_14_length_79874_cov_130_563555_51 or NODE_8_length_212778_cov_143_609913_36

20. Fatty-acid-CoA thioesterase (octadecanoate) (FACOAE180), EC 3.1.2.2
   H2O + Stearoyl-CoA (n-C18:0CoA) -> CoA + H+ + Octadecanoate (n-C18:0)  (cytosol)
   Genes: NODE_2_length_541724_cov_114_847661_204

21. Fatty-acid-CoA ligase (octadecenoate transport via vectoral Co-A coupling) (FACOAL181t2pp)
   ATP [cytosol] + CoA [cytosol] + H+ [periplasm] + Octadecenoate (n-C18:1) [periplasm] -> AMP [cytosol] + H+ [cytosol] + Octadecenoyl-CoA (n-C18:1CoA) [cytosol] + Diphosphate [cytosol]
   Genes: NODE_14_length_79874_cov_130_563555_51 or NODE_8_length_212778_cov_143_609913_36

22. Fatty-acid-CoA thioesterase (octadecenoate) (FACOAE181)
   H2O + Octadecenoyl-CoA (n-C18:1CoA) -> CoA + H+ + Octadecenoate (n-C18:1)  (cytosol)
   Genes: NODE_2_length_541724_cov_114_847661_204

23. Fatty-acid-CoA ligase (hexanoate transport via vectoral Co-A coupling) (FACOAL60t2pp)
   ATP [cytosol] + CoA [cytosol] + H+ [periplasm] + Hexanoate (n-C6:0) [periplasm] -> AMP [cytosol] + H+ [cytosol] + Hexanoyl-CoA (n-C6:0CoA) [cytosol] + Diphosphate [cytosol]
   Genes: NODE_14_length_79874_cov_130_563555_51 or NODE_8_length_212778_cov_143_609913_36

24. Fatty-acid-CoA thioesterase (hexanoate) (FACOAE60)
   H2O + Hexanoyl-CoA (n-C6:0CoA) -> CoA + H+ + Hexanoate (n-C6:0)  (cytosol)
   Genes: NODE_2_length_541724_cov_114_847661_204

25. Fatty-acid-CoA ligase (octanoate transport via vectoral Co-A coupling) (FACOAL80t2pp)
   ATP [cytosol] + CoA [cytosol] + H+ [periplasm] + Octanoate (n-C8:0) [periplasm] -> AMP [cytosol] + H+ [cytosol] + Octanoyl-CoA (n-C8:0CoA) [cytosol] + Diphosphate [cytosol]
   Genes: NODE_14_length_79874_cov_130_563555_51 or NODE_8_length_212778_cov_143_609913_36

26. Fatty-acid-CoA thioesterase (octanoate) (FACOAE80)
   H2O + Octanoyl-CoA (n-C8:0CoA) -> CoA + H+ + Octanoate (n-C8:0)  (cytosol)
   Genes: NODE_2_length_541724_cov_114_847661_204

27. UTP-glucose-1-phosphate uridylyltransferase (irreversible) (GALUi), EC 2.7.7.64, 2.7.7.9
   D-Glucose 1-phosphate + H+ + UTP -> Diphosphate + UDPglucose  (cytosol)
   Genes: NODE_15_length_75268_cov_133_050338_21

28. Glutamine-fructose-6-phosphate transaminase (GF6PTA), EC 2.6.1.16
   D-Fructose 6-phosphate + L-Glutamine -> D-Glucosamine 6-phosphate + L-Glutamate  (cytosol)
   Genes: NODE_13_length_81004_cov_128_208608_48

29. Phosphoglucosamine mutase (PGAMT), EC 5.4.2.10
   D-Glucosamine 1-phosphate <-> D-Glucosamine 6-phosphate  (cytosol)

30. Glutamate racemase (GLUR), EC 5.1.1.3
   D-Glutamate <-> L-Glutamate  (cytosol)

31. Undecaprenyl-diphosphatase (UDCPDP)
   H2O + Undecaprenyl diphosphate -> H+ + Phosphate + Undecaprenyl phosphate  (cytosol)
   Genes: NODE_1_length_546875_cov_126_235881_168 or NODE_8_length_212778_cov_143_609913_38

32. Undecaprenyl phosphate transport (external to cytoplasm) (UDCPPtexi)
   Undecaprenyl phosphate [extracellular space] -> Undecaprenyl phosphate [cytosol]

33. Glucosamine-1-phosphate N-acetyltransferase (G1PACT), EC 2.3.1.157, 2.3.1.4
   Acetyl-CoA + D-Glucosamine 1-phosphate -> N-Acetyl-D-glucosamine 1-phosphate + CoA + H+  (cytosol)

34. UDP-N-acetylglucosamine diphosphorylase (UAGDP), EC 2.7.7.23
   N-Acetyl-D-glucosamine 1-phosphate + H+ + UTP -> Diphosphate + UDP-N-acetyl-D-glucosamine  (cytosol)
   Genes: NODE_1_length_546875_cov_126_235881_404

35. UDP-N-acetylglucosamine 1-carboxyvinyltransferase (UAGCVT), EC 2.5.1.7
   Phosphoenolpyruvate + UDP-N-acetyl-D-glucosamine -> Phosphate + UDP-N-acetyl-3-O-(1-carboxyvinyl)-D-glucosamine  (cytosol)
   Genes: NODE_2_length_541724_cov_114_847661_96

36. UDP-N-acetylmuramoyl-L-alanine synthetase (UAMAS), EC 6.3.2.8
   L-Alanine + ATP + UDP-N-acetylmuramate -> ADP + H+ + Phosphate + UDP-N-acetylmuramoyl-L-alanine  (cytosol)

37. UDP-N-acetylmuramoyl-L-alanyl-D-glutamate synthetase (UAMAGS), EC 6.3.2.9
   ATP + D-Glutamate + UDP-N-acetylmuramoyl-L-alanine -> ADP + H+ + Phosphate + UDP-N-acetylmuramoyl-L-alanyl-D-glutamate  (cytosol)

38. UDP-N-acetylmuramoyl-L-alanyl-D-glutamyl-meso-2,6-diaminopimelate synthetase (UAAGDS), EC 6.3.2.13
   Meso-2,6-Diaminoheptanedioate + ATP + UDP-N-acetylmuramoyl-L-alanyl-D-glutamate -> ADP + H+ + Phosphate + UDP-N-acetylmuramoyl-L-alanyl-D-gamma-glutamyl-meso-2,6-diaminopimelate  (cytosol)

39. GDP-mannose phyrophosphatase (GDPMNP), EC 3.6.1.-, 3.6.1.21
   GDP-D-mannose + H2O -> GMP + 2 H+ + D-Mannose 1-phosphate  (cytosol)
   Genes: NODE_3_length_444554_cov_152_577850_352

40. Mannose-1-phosphate guanylyltransferase (GDP) (MAN1PT2), EC 2.7.7.22
   GDP + H+ + D-Mannose 1-phosphate -> GDP-D-mannose + Phosphate  (cytosol)
   Genes: NODE_1_length_546875_cov_126_235881_360

Genes: NODE_6_length_220677_cov_180_328903_126, NODE_2_length_541724_cov_114_847661_204, NODE_14_length_79874_cov_130_563555_51, NODE_8_length_212778_cov_143_609913_36, NODE_15_length_75268_cov_133_050338_21, NODE_3_length_444554_cov_152_577850_352, NODE_13_length_81004_cov_128_208608_48, NODE_1_length_546875_cov_126_235881_360, NODE_2_length_541724_cov_114_847661_96, NODE_1_length_546875_cov_126_235881_404, NODE_1_length_546875_cov_126_235881_168, NODE_8_length_212778_cov_143_609913_38